AGORA2 Bacillus cereus MC118: Arginine and proline metabolism
Organism: Bacillus cereus MC118
46 reactions and 73 genes.

- 5-Deoxyadenosine + Water → 5-deoxyribose + Adenine in the cytosol. 5-deoxyadenosine nuclosidase, no gene assigned.
- N(2)-acetyl-L-ornithine + Carbamoyl phosphate → N-Acetyl-L-citrulline + hydrogenphosphate in the cytosol. N-acetylornithine carbamoyltransferase (EC 2.1.3.9), encoded by WP_002160870.1 or II1_RS04610.
- N(2)-acetyl-L-ornithine + 2-Oxoglutarate ⇌ 2-acetamido-5-oxopentanoate + L-glutamate in the cytosol. acetylornithine transaminase (EC 2.6.1.11), encoded by 1053218.3.678_7.peg.
- ATP + L-glutamate → ADP + L-Glutamate 5-phosphate in the cytosol. glutamate 5-kinase (EC 2.7.2.11), encoded by 1053218.3.1397.peg.
- L-Glutamate 5-phosphate + proton + Nicotinamide adenine dinucleotide phosphate - reduced ⇌ L-Glutamate 5-semialdehyde + Nicotinamide adenine dinucleotide phosphate + hydrogenphosphate in the cytosol. Glutamate-5-semialdehyde dehydrogenase, reversible (EC 1.2.1.41), encoded by 1053218.3.1398.peg.
- N(2)-acetyl-L-ornithine + L-glutamate ⇌ N-acetyl-L-glutamate(2-) + Ornithine in the cytosol. ornithine transacetylase (EC 2.3.1.35), encoded by 1053218.3.3415_17.peg.
- N-acetyl-L-glutamate(2-) + ATP → N-acetyl-L-gamma-glutamyl phosphate(3-) + ADP in the cytosol. acetylglutamate kinase (EC 2.7.2.8), encoded by 1053218.3.679_19_1.peg.
- 4-Aminobutanoate + L-arginine ⇌ 4-Guanidinobutanoate + Ornithine in the cytosol. L-Arginine:glycine amidinotransferase, encoded by II1_RS19635.
- 4-Guanidinobutanoate + Water ⇌ 4-Aminobutanoate + Urea in the cytosol. 4-Guanidinobutanoate amidinohydrolase, encoded by II1_RS03540.
- Ornithine → Ammonium + L-proline in the cytosol. ornithine cyclodeaminase (EC 4.3.1.12), encoded by 1053218.3.2881.peg.
- Nicotinamide adenine dinucleotide phosphate + L-proline ⇌ 1-Pyrroline-5-carboxylate + 2 proton + Nicotinamide adenine dinucleotide phosphate - reduced in the cytosol. L-ProlineNADP+ 5-oxidoreductase (EC 1.5.1.2), encoded by (II1_RS24185 or WP_002159567.1 or WP_033710781.1 or II1_RS16425 or WP_002161364.1 or II1_RS15675) or II1_RS00790.
- 2-Oxoglutarate + O2 + L-proline → trans-4-hydroxy-L-proline + Carbon dioxide + Succinate in the cytosol. L-Proline,2-oxoglutarate:oxygen oxidoreductase (4-hydroxylating) (EC 1.14.11.2), encoded by II1_RS00325.
- trans-4-hydroxy-L-proline ⇌ cis-4-Hydroxy-D-proline in the cytosol. trans-4-Hydroxy-L-proline 2-epimerase (EC 5.1.1.8), encoded by II1_RS17555.
- cis-4-Hydroxy-D-proline + O2 → 1-Pyrroline-4-hydroxy-2-carboxylate + Hydrogen peroxide + proton in the cytosol. cis-4-Hydroxy-D-proline:oxygen oxidoreductase (deaminating) (EC 1.4.3.3), encoded by II1_RS17560.
- 1-Pyrroline-4-hydroxy-2-carboxylate + Water + proton ⇌ 2,5-Dioxopentanoate + Ammonium in the cytosol. 1-Pyrroline-4-hydroxy-2-carboxylate aminohydrolase (decyclizing) (EC 3.5.4.22), encoded by II1_RS17545 or II1_RS16570.
- trans-4-hydroxy-L-proline + Flavin adenine dinucleotide oxidized ⇌ L-1-Pyrroline-3-hydroxy-5-carboxylate + Flavin adenine dinucleotide reduced + proton in the cytosol. Proline dehydrogenase (trans-4-Hydroxy-L-proline) (EC 1.5.99.8), encoded by II1_RS13465.
- Nicotinamide adenine dinucleotide + L-proline → 1-Pyrroline-5-carboxylate + 2 proton + Nicotinamide adenine dinucleotide - reduced in the cytosol. L-ProlineNAD+ 5-Oxidoreductase (EC 1.5.1.2, 1.5.99.8), encoded by II1_RS24185 or WP_002159567.1 or WP_033710781.1 or II1_RS16425 or WP_002161364.1 or II1_RS15675.
- Flavin adenine dinucleotide oxidized + L-proline → 1-Pyrroline-5-carboxylate + Flavin adenine dinucleotide reduced + proton in the cytosol. Proline Dehydrogenase (EC 1.5.-.-, 1.5.99.8), encoded by II1_RS13465.
- L-proline ⇌ D-proline in the cytosol. proline racemase (EC 5.1.1.4), encoded by (WP_002159090.1 or WP_002161489.1) or II1_RS17555.
- 2-Oxoglutarate + Ornithine → L-Glutamate 5-semialdehyde + L-glutamate in the cytosol. ornithine transaminase (EC 2.6.1.13), encoded by II1_RS14210.
- S-Adenosyl-L-methionine + proton → S-Adenosylmethioninamine + Carbon dioxide in the cytosol. Adenosylmethionine Decarboxylase (EC 4.1.1.50), encoded by II1_RS02525 or II1_RS10085.
- Allophanate + Water + 3 proton → 2 Carbon dioxide + 2 Ammonium in the cytosol. allophanate hydrolase (EC 3.5.1.54), encoded by II1_RS23620 and II1_RS23615.
- 4-Guanidinobutanamide + Water → 4-Guanidinobutanoate + Ammonium in the cytosol. amidase (EC 3.5.1.4), encoded by II1_RS16950.
- Water + 2-Phenylacetamide → Ammonium + phenylacetate in the cytosol. amidase (EC 3.5.1.4), encoded by II1_RS16950.
- Acetamide + Water → Acetate + Ammonium in the cytosol. amidase (EC 3.5.1.4), encoded by II1_RS16950.
- Acrylamide + Water → acrylate + Ammonium in the cytosol. amidase (EC 3.5.1.4), encoded by II1_RS16950.
- L-arginine + proton → agmatinium(2+) + Carbon dioxide in the cytosol. arginine decarboxylase (EC 4.1.1.19), encoded by WP_002159644.1 or II1_RS08415 or WP_016100339.1.
- agmatinium(2+) + Water → N-Carbamoylputrescine + Ammonium in the cytosol. Agmantine deiminase (EC 3.5.3.12), encoded by WP_002160988.1 or II1_RS26840 or WP_002161781.1.
- agmatinium(2+) + Water → Putrescine + Urea in the cytosol. agmatinase (EC 3.5.3.11), encoded by WP_002159742.1 or II1_RS10435.
- Putrescine + Spermidine ⇌ trimethylenediaminium + Homospermidine in the cytosol. Spermidine:putrescine 4-aminobutyltransferase, encoded by (WP_002160474.1 or II1_RS00440) or WP_002159720.1.
- 2 Putrescine ⇌ Homospermidine + Ammonium in the cytosol. Putrescine:putrescine 4-aminobutyltransferase (ammonia-forming), encoded by WP_002160474.1 or II1_RS00440.
- 2-Oxoglutarate + Putrescine → 4-Aminobutanal + L-glutamate in the cytosol. Putrescine Transaminase (EC 2.6.1.29), encoded by WP_002158715.1 or II1_RS08005.
- creatinine + Water + proton ⇌ N-Methylhydantoin + Ammonium in the cytosol. Creatinine iminohydrolase, encoded by II1_RS16560.
- 2-Oxoglutarate + erythro-4-hydroxy-L-glutamate(1-) → 4-hydroxy-2-oxoglutarate(2-) + L-glutamate in the cytosol. L-Erythro-4-Hydroxyglutamate:2-Oxoglutarate Aminotransferase (EC 2.6.1.1), encoded by II1_RS23770 or II1_RS22320 or II1_RS23105 or WP_002158565.1 or II1_RS24660.
- gamma-glutamyl-gamma-butyraldehyde + Water + Nicotinamide adenine dinucleotide phosphate ⇌ gamma-glutamyl-gamma aminobutyric acid + 2 proton + Nicotinamide adenine dinucleotide phosphate - reduced in the cytosol. gamma-glutamyl-gamma aminobutyric acid dehydrogenase (EC 1.2.1.-), encoded by II1_RS01640 or WP_002014577.1 or II1_RS09220 or WP_002157851.1.
- gamma-glutamyl-gamma aminobutyric acid + Water → 4-Aminobutanoate + L-glutamate in the cytosol. gamma-glutamyl-gamma-aminobutyric acid hydrolase (EC 3.5.1.94), encoded by WP_002112295.1.
- gamma-glutamyl-gamma-butyraldehyde + Water + Nicotinamide adenine dinucleotide ⇌ gamma-glutamyl-gamma aminobutyric acid + 2 proton + Nicotinamide adenine dinucleotide - reduced in the cytosol. Gamma-glutamyl-gamma aminobutyric acid dehydrogenase, NAD (EC 1.2.1.-), encoded by WP_002157851.1 or II1_RS09220 or WP_002014577.1 or II1_RS01640.
- S-Adenosyl-L-methionine + [Myeline basic protein] L-arginine ⇌ S-Adenosyl-L-homocysteine + proton + [Myeline basic protein] N(omega)-methyl-L-arginine in the cytosol. S-Adenosyl-L-methionine:[myelin-basic-protein]-arginine N-omega methyltransferase, encoded by WP_002160476.1.
- 5-Methylthioadenosine + Water → 5-Methylthio-D-ribose + Adenine in the cytosol. methylthioadenosine nucleosidase (EC 3.2.2.16), encoded by (WP_002161097.1 or II1_RS19230 or II1_RS17725 or II1_RS01000) and (WP_002161705.1 or II1_RS01000 or II1_RS19230 or II1_RS17725).
- 5-Methylthio-D-ribose + ATP → 5-Methylthio-5-deoxy-D-ribose 1-phosphate + ADP + proton in the cytosol. 5-methylthioribose kinase (EC 2.7.1.100), encoded by (II1_RS05390 or II1_RS16955) or (WP_002159463.1 or WP_002111574.1).
- 5-Methylthio-5-deoxy-D-ribose 1-phosphate ⇌ 5-Methylthio-5-deoxy-D-ribulose 1-phosphate in the cytosol. 5-Methylthioribose-1-Phosphate Isomerase (EC 5.3.1.23), encoded by II1_RS05385 or II1_RS16960.
- 5-Methylthio-5-deoxy-D-ribulose 1-phosphate → 2,3-diketo-5-methylthio-1-phosphopentane + Water in the cytosol. 5-Methylthio-5-Deoxy-D-Ribulose 1-Phosphate Dehydratase (EC 4.2.1.109), encoded by II1_RS16930 or WP_002160635.1.
- L-arginine + proton + Nicotinamide adenine dinucleotide phosphate - reduced + O2 → Water + Nicotinamide adenine dinucleotide phosphate + N-(omega)-Hydroxyarginine in the cytosol. Nitric Oxide Synthase (Intermediate Forming) (EC 1.14.13.39), encoded by II1_RS24560 or WP_002159684.1.
- Nicotinamide adenine dinucleotide phosphate - reduced + 2 N-(omega)-Hydroxyarginine + 2 O2 → 2 L-citrulline + 2 Water + proton + Nicotinamide adenine dinucleotide phosphate + 2 Nitric oxide in the cytosol. N-(omega)-Hydroxyarginine,NADPH:oxygen oxidoreductase (nitric-oxide-forming) (EC 1.14.13.165), encoded by II1_RS24560 or WP_002159684.1.
- Acetyl-CoA + Spermidine → N(1)-acetylspermidinium(2+) + Coenzyme A + proton in the cytosol. Spermidine acetyltransferase (EC 2.3.1.57), encoded by WP_002159930.1 or II1_RS13155.
- Acetyl-CoA + Spermidine → Coenzyme A + proton + N(8)-acetylspermidinium(2+) in the cytosol. Spermidine acetyltransferase (N8) (EC 2.3.1.57, 2.6.1.29), encoded by WP_002159930.1 or II1_RS13155.

Genes: II1_RS17545, II1_RS16570, II1_RS03540, II1_RS17555, II1_RS17560, 1053218.3.679_19_1.peg, WP_002160870.1, II1_RS04610, 1053218.3.678_7.peg, II1_RS02525, II1_RS10085, WP_002160988.1, II1_RS26840, WP_002161781.1, WP_002159742.1, II1_RS10435, II1_RS23620, II1_RS23615, II1_RS16950, II1_RS19635, WP_002159644.1, II1_RS08415, WP_016100339.1, II1_RS16560, II1_RS23770, II1_RS22320, II1_RS23105, WP_002158565.1, II1_RS24660, 1053218.3.1398.peg, II1_RS01640, WP_002014577.1, II1_RS09220, WP_002157851.1, WP_002112295.1, 1053218.3.1397.peg, WP_002160476.1, II1_RS16930, WP_002160635.1, WP_002161097.1, II1_RS19230, II1_RS17725, II1_RS01000, WP_002161705.1, II1_RS05385, II1_RS16960, II1_RS05390, II1_RS16955, WP_002159463.1, WP_002111574.1, II1_RS24560, WP_002159684.1, 1053218.3.2881.peg, II1_RS14210, 1053218.3.3415_17.peg, II1_RS24185, WP_002159567.1, WP_033710781.1, II1_RS16425, WP_002161364.1, II1_RS15675, II1_RS00790, II1_RS00325, II1_RS13465, WP_002159090.1, WP_002161489.1, WP_002160474.1, II1_RS00440, WP_002159720.1, WP_002158715.1, II1_RS08005, WP_002159930.1, II1_RS13155